Fatty acid metabolism - Sphingobacterium sp. 21
KEGG pathway shg01212
Organism: Sphingobacterium sp. 21 (Prokaryotes > Bacteria > Bacteroidota > Sphingobacterium)
The steps and any description are KEGG's general ones. This genome's genes are matched to them by orthology.
Class: Pathway map

## Fatty acid biosynthesis, elongation (module M00083, complete in this genome)
1) Acetyl-[acyl-carrier protein] + Malonyl-[acyl-carrier protein] => Acetoacetyl-[acp]. Acetyl-[acyl-carrier protein] + Malonyl-[acyl-carrier protein] <=> Acetoacetyl-[acp] + CO2 + Acyl-carrier protein (R04355, EC 2.3.1.179). Catalysed by 3-oxoacyl-[acyl-carrier-protein] synthase II: Sph21_1357, Sph21_4075.
2) Acetoacetyl-[acp] => (3R)-3-Hydroxybutanoyl-[acyl-carrier protein]. (3R)-3-Hydroxybutanoyl-[acyl-carrier protein] + NADP+ <=> Acetoacetyl-[acp] + NADPH + H+ (R04533, EC 1.1.1.100). Catalysed by 3-oxoacyl-[acyl-carrier protein] reductase: Sph21_0337, Sph21_2365, Sph21_2703, Sph21_4360.
3) (3R)-3-Hydroxybutanoyl-[acyl-carrier protein] => But-2-enoyl-[acyl-carrier protein]. (3R)-3-Hydroxybutanoyl-[acyl-carrier protein] <=> But-2-enoyl-[acyl-carrier protein] + H2O (R04428, EC 4.2.1.59). Catalysed by UDP-3-O-[3-hydroxymyristoyl] N-acetylglucosamine deacetylase / 3-hydroxyacyl-[acyl-carrier-protein] dehydratase: Sph21_1541.
4) But-2-enoyl-[acyl-carrier protein] => Butyryl-[acp]. Butyryl-[acp] + NAD+ <=> But-2-enoyl-[acyl-carrier protein] + NADH + H+ (R04429, EC 1.3.1.9). Catalysed by enoyl-[acyl-carrier protein] reductase I: Sph21_0398. Alternatively: Butyryl-[acp] + NADP+ <=> But-2-enoyl-[acyl-carrier protein] + NADPH + H+ (R04430, EC 1.3.1.10). Catalysed by enoyl-[acyl-carrier protein] reductase I: Sph21_0398.
5) Butyryl-[acp] + Malonyl-[acyl-carrier protein] => 3-Oxohexanoyl-[acp]. Butyryl-[acp] + Malonyl-[acyl-carrier protein] <=> 3-Oxohexanoyl-[acp] + CO2 + Acyl-carrier protein (R04952, EC 2.3.1.179). Catalysed by 3-oxoacyl-[acyl-carrier-protein] synthase II: Sph21_1357, Sph21_4075.
6) 3-Oxohexanoyl-[acp] => (3R)-3-Hydroxyhexanoyl-[acyl-carrier protein]. (3R)-3-Hydroxyhexanoyl-[acyl-carrier protein] + NADP+ <=> 3-Oxohexanoyl-[acp] + NADPH + H+ (R04953, EC 1.1.1.100). Catalysed by 3-oxoacyl-[acyl-carrier protein] reductase: Sph21_0337, Sph21_2365, Sph21_2703, Sph21_4360.
7) (3R)-3-Hydroxyhexanoyl-[acyl-carrier protein] => trans-Hex-2-enoyl-[acp]. (3R)-3-Hydroxyhexanoyl-[acyl-carrier protein] <=> trans-Hex-2-enoyl-[acp] + H2O (R04954, EC 4.2.1.59). Catalysed by UDP-3-O-[3-hydroxymyristoyl] N-acetylglucosamine deacetylase / 3-hydroxyacyl-[acyl-carrier-protein] dehydratase: Sph21_1541.
8) trans-Hex-2-enoyl-[acp] => Hexanoyl-[acp]. Hexanoyl-[acp] + NAD+ <=> trans-Hex-2-enoyl-[acp] + NADH + H+ (R04955, EC 1.3.1.9). Catalysed by enoyl-[acyl-carrier protein] reductase I: Sph21_0398. Alternatively: Hexanoyl-[acp] + NADP+ <=> trans-Hex-2-enoyl-[acp] + NADPH + H+ (R04956, EC 1.3.1.10). Catalysed by enoyl-[acyl-carrier protein] reductase I: Sph21_0398.
9) Hexanoyl-[acp] + Malonyl-[acyl-carrier protein] => 3-Oxooctanoyl-[acp]. Hexanoyl-[acp] + Malonyl-[acyl-carrier protein] <=> 3-Oxooctanoyl-[acp] + CO2 + Acyl-carrier protein (R04957, EC 2.3.1.179). Catalysed by 3-oxoacyl-[acyl-carrier-protein] synthase II: Sph21_1357, Sph21_4075.
10) 3-Oxooctanoyl-[acp] => (3R)-3-Hydroxyoctanoyl-[acyl-carrier protein]. (3R)-3-Hydroxyoctanoyl-[acyl-carrier protein] + NADP+ <=> 3-Oxooctanoyl-[acp] + NADPH + H+ (R04536, EC 1.1.1.100). Catalysed by 3-oxoacyl-[acyl-carrier protein] reductase: Sph21_0337, Sph21_2365, Sph21_2703, Sph21_4360.
11) (3R)-3-Hydroxyoctanoyl-[acyl-carrier protein] => trans-Oct-2-enoyl-[acp]. (3R)-3-Hydroxyoctanoyl-[acyl-carrier protein] <=> trans-Oct-2-enoyl-[acp] + H2O (R04537, EC 4.2.1.59). Catalysed by UDP-3-O-[3-hydroxymyristoyl] N-acetylglucosamine deacetylase / 3-hydroxyacyl-[acyl-carrier-protein] dehydratase: Sph21_1541.
12) trans-Oct-2-enoyl-[acp] => Octanoyl-[acp]. Octanoyl-[acp] + NAD+ <=> trans-Oct-2-enoyl-[acp] + NADH + H+ (R04958, EC 1.3.1.9). Catalysed by enoyl-[acyl-carrier protein] reductase I: Sph21_0398. Alternatively: Octanoyl-[acp] + NADP+ <=> trans-Oct-2-enoyl-[acp] + NADPH + H+ (R04959, EC 1.3.1.10). Catalysed by enoyl-[acyl-carrier protein] reductase I: Sph21_0398.
13) Octanoyl-[acp] + Malonyl-[acyl-carrier protein] => 3-Oxodecanoyl-[acp]. Octanoyl-[acp] + Malonyl-[acyl-carrier protein] <=> 3-Oxodecanoyl-[acp] + CO2 + Acyl-carrier protein (R04960, EC 2.3.1.179). Catalysed by 3-oxoacyl-[acyl-carrier-protein] synthase II: Sph21_1357, Sph21_4075.
14) 3-Oxodecanoyl-[acp] => (3R)-3-Hydroxydecanoyl-[acyl-carrier protein]. (3R)-3-Hydroxydecanoyl-[acyl-carrier protein] + NADP+ <=> 3-Oxodecanoyl-[acp] + NADPH (R04534, EC 1.1.1.100). Catalysed by 3-oxoacyl-[acyl-carrier protein] reductase: Sph21_0337, Sph21_2365, Sph21_2703, Sph21_4360.
15) (3R)-3-Hydroxydecanoyl-[acyl-carrier protein] => trans-Dec-2-enoyl-[acp]. (3R)-3-Hydroxydecanoyl-[acyl-carrier protein] <=> trans-Dec-2-enoyl-[acp] + H2O (R04535, EC 4.2.1.59). Catalysed by UDP-3-O-[3-hydroxymyristoyl] N-acetylglucosamine deacetylase / 3-hydroxyacyl-[acyl-carrier-protein] dehydratase: Sph21_1541.
16) trans-Dec-2-enoyl-[acp] => Decanoyl-[acp]. Decanoyl-[acp] + NAD+ <=> trans-Dec-2-enoyl-[acp] + NADH + H+ (R04961, EC 1.3.1.9). Catalysed by enoyl-[acyl-carrier protein] reductase I: Sph21_0398. Alternatively: Decanoyl-[acp] + NADP+ <=> trans-Dec-2-enoyl-[acp] + NADPH + H+ (R04962, EC 1.3.1.10). Catalysed by enoyl-[acyl-carrier protein] reductase I: Sph21_0398.
17) Decanoyl-[acp] + Malonyl-[acyl-carrier protein] => 3-Oxododecanoyl-[acp]. Decanoyl-[acp] + Malonyl-[acyl-carrier protein] <=> 3-Oxododecanoyl-[acp] + CO2 + Acyl-carrier protein (R04963, EC 2.3.1.179). Catalysed by 3-oxoacyl-[acyl-carrier-protein] synthase II: Sph21_1357, Sph21_4075.
18) 3-Oxododecanoyl-[acp] => (3R)-3-Hydroxydodecanoyl-[acyl-carrier protein]. (3R)-3-Hydroxydodecanoyl-[acyl-carrier protein] + NADP+ <=> 3-Oxododecanoyl-[acp] + NADPH + H+ (R04964, EC 1.1.1.100). Catalysed by 3-oxoacyl-[acyl-carrier protein] reductase: Sph21_0337, Sph21_2365, Sph21_2703, Sph21_4360.
19) (3R)-3-Hydroxydodecanoyl-[acyl-carrier protein] => trans-Dodec-2-enoyl-[acp]. (3R)-3-Hydroxydodecanoyl-[acyl-carrier protein] <=> trans-Dodec-2-enoyl-[acp] + H2O (R04965, EC 4.2.1.59). Catalysed by UDP-3-O-[3-hydroxymyristoyl] N-acetylglucosamine deacetylase / 3-hydroxyacyl-[acyl-carrier-protein] dehydratase: Sph21_1541.
20) trans-Dodec-2-enoyl-[acp] => Dodecanoyl-[acyl-carrier protein]. Dodecanoyl-[acyl-carrier protein] + NAD+ <=> trans-Dodec-2-enoyl-[acp] + NADH + H+ (R04724, EC 1.3.1.9). Catalysed by enoyl-[acyl-carrier protein] reductase I: Sph21_0398. Alternatively: Dodecanoyl-[acyl-carrier protein] + NADP+ <=> trans-Dodec-2-enoyl-[acp] + NADPH + H+ (R04725, EC 1.3.1.10). Catalysed by enoyl-[acyl-carrier protein] reductase I: Sph21_0398.
21) Dodecanoyl-[acyl-carrier protein] + Malonyl-[acyl-carrier protein] => 3-Oxotetradecanoyl-[acp]. Dodecanoyl-[acyl-carrier protein] + Malonyl-[acyl-carrier protein] <=> 3-Oxotetradecanoyl-[acp] + CO2 + Acyl-carrier protein (R04726, EC 2.3.1.179). Catalysed by 3-oxoacyl-[acyl-carrier-protein] synthase II: Sph21_1357, Sph21_4075.
22) 3-Oxotetradecanoyl-[acp] => (3R)-3-Hydroxytetradecanoyl-[acyl-carrier protein]. (3R)-3-Hydroxytetradecanoyl-[acyl-carrier protein] + NADP+ <=> 3-Oxotetradecanoyl-[acp] + NADPH + H+ (R04566, EC 1.1.1.100). Catalysed by 3-oxoacyl-[acyl-carrier protein] reductase: Sph21_0337, Sph21_2365, Sph21_2703, Sph21_4360.
23) (3R)-3-Hydroxytetradecanoyl-[acyl-carrier protein] => trans-Tetradec-2-enoyl-[acp]. (3R)-3-Hydroxytetradecanoyl-[acyl-carrier protein] <=> trans-Tetradec-2-enoyl-[acp] + H2O (R04568, EC 4.2.1.59). Catalysed by UDP-3-O-[3-hydroxymyristoyl] N-acetylglucosamine deacetylase / 3-hydroxyacyl-[acyl-carrier-protein] dehydratase: Sph21_1541.
24) trans-Tetradec-2-enoyl-[acp] => Tetradecanoyl-[acp]. Tetradecanoyl-[acp] + NAD+ <=> trans-Tetradec-2-enoyl-[acp] + NADH + H+ (R04966, EC 1.3.1.9). Catalysed by enoyl-[acyl-carrier protein] reductase I: Sph21_0398. Alternatively: Tetradecanoyl-[acp] + NADP+ <=> trans-Tetradec-2-enoyl-[acp] + NADPH + H+ (R04967, EC 1.3.1.10). Catalysed by enoyl-[acyl-carrier protein] reductase I: Sph21_0398.
25) Tetradecanoyl-[acp] + Malonyl-[acyl-carrier protein] => 3-Oxohexadecanoyl-[acp]. Tetradecanoyl-[acp] + Malonyl-[acyl-carrier protein] <=> 3-Oxohexadecanoyl-[acp] + CO2 + Acyl-carrier protein (R04968, EC 2.3.1.179). Catalysed by 3-oxoacyl-[acyl-carrier-protein] synthase II: Sph21_1357, Sph21_4075.
26) 3-Oxohexadecanoyl-[acp] => (3R)-3-Hydroxypalmitoyl-[acyl-carrier protein]. (3R)-3-Hydroxypalmitoyl-[acyl-carrier protein] + NADP+ <=> 3-Oxohexadecanoyl-[acp] + NADPH + H+ (R04543, EC 1.1.1.100). Catalysed by 3-oxoacyl-[acyl-carrier protein] reductase: Sph21_0337, Sph21_2365, Sph21_2703, Sph21_4360.
27) (3R)-3-Hydroxypalmitoyl-[acyl-carrier protein] => trans-Hexadec-2-enoyl-[acp]. (3R)-3-Hydroxypalmitoyl-[acyl-carrier protein] <=> trans-Hexadec-2-enoyl-[acp] + H2O (R04544, EC 4.2.1.59). Catalysed by UDP-3-O-[3-hydroxymyristoyl] N-acetylglucosamine deacetylase / 3-hydroxyacyl-[acyl-carrier-protein] dehydratase: Sph21_1541.
28) trans-Hexadec-2-enoyl-[acp] => Hexadecanoyl-[acp]. Hexadecanoyl-[acp] + NAD+ <=> trans-Hexadec-2-enoyl-[acp] + NADH + H+ (R04969, EC 1.3.1.9). Catalysed by enoyl-[acyl-carrier protein] reductase I: Sph21_0398. Alternatively: Hexadecanoyl-[acp] + NADP+ <=> trans-Hexadec-2-enoyl-[acp] + NADPH + H+ (R04970, EC 1.3.1.10). Catalysed by enoyl-[acyl-carrier protein] reductase I: Sph21_0398.

## Fatty acid biosynthesis, initiation (module M00082, complete in this genome)
1) Acetyl-CoA => Malonyl-CoA. ATP + Acetyl-CoA + HCO3- <=> ADP + Orthophosphate + Malonyl-CoA (R00742, EC 6.4.1.2). Catalysed by acetyl-CoA carboxylase, biotin carboxylase subunit: Sph21_0013; acetyl-CoA carboxylase carboxyl transferase subunit alpha: Sph21_2237; acetyl-CoA carboxylase carboxyl transferase subunit beta: Sph21_3995; acetyl-CoA carboxylase biotin carboxyl carrier protein: Sph21_0012.
2) Malonyl-CoA => Malonyl-[acyl-carrier protein]. Malonyl-CoA + Acyl-carrier protein <=> CoA + Malonyl-[acyl-carrier protein] (R01626, EC 2.3.1.39). Catalysed by [acyl-carrier-protein] S-malonyltransferase: Sph21_1317.
3) From the substrate of step 1: Acetyl-CoA => Acetyl-[acyl-carrier protein]. Reaction R01624. No gene is listed for this step.
4) Acetyl-[acyl-carrier protein] + Malonyl-[acyl-carrier protein] => Acetoacetyl-[acp]. Reaction R04355 (Sph21_1357, Sph21_4075), as in step 1 of module M00083.
  Alternative to steps 3-4: Acetyl-CoA + Malonyl-[acyl-carrier protein] => Acetoacetyl-[acp]. Acetyl-CoA + Malonyl-[acyl-carrier protein] <=> Acetoacetyl-[acp] + CoA + CO2 (R10707, EC 2.3.1.180). Catalysed by 3-oxoacyl-[acyl-carrier-protein] synthase III: Sph21_0011, Sph21_2077, Sph21_2124.

## Further reactions
  (S)-3-Hydroxyhexadecanoyl-CoA <=> 3-Oxopalmitoyl-CoA. (S)-3-Hydroxyhexadecanoyl-CoA + NAD+ <=> 3-Oxopalmitoyl-CoA + NADH + H+ (R04737, EC 1.1.1.35). Catalysed by 3-hydroxyacyl-CoA dehydrogenase: Sph21_0021.
  3-Oxopalmitoyl-CoA <=> Tetradecanoyl-CoA + Acetyl-CoA. Tetradecanoyl-CoA + Acetyl-CoA <=> CoA + 3-Oxopalmitoyl-CoA (R03991, EC 2.3.1.16). Catalysed by acetyl-CoA acyltransferase: Sph21_0020.
  (S)-3-Hydroxytetradecanoyl-CoA <=> 3-Oxotetradecanoyl-CoA. (S)-3-Hydroxytetradecanoyl-CoA + NAD+ <=> 3-Oxotetradecanoyl-CoA + NADH (R04739, EC 1.1.1.35). Catalysed by 3-hydroxyacyl-CoA dehydrogenase: Sph21_0021.
  3-Oxotetradecanoyl-CoA <=> Lauroyl-CoA + Acetyl-CoA. Lauroyl-CoA + Acetyl-CoA <=> CoA + 3-Oxotetradecanoyl-CoA (R03858, EC 2.3.1.16). Catalysed by acetyl-CoA acyltransferase: Sph21_0020.
  (S)-3-Hydroxydodecanoyl-CoA <=> 3-Oxododecanoyl-CoA. (S)-3-Hydroxydodecanoyl-CoA + NAD+ <=> 3-Oxododecanoyl-CoA + NADH + H+ (R04741, EC 1.1.1.35). Catalysed by 3-hydroxyacyl-CoA dehydrogenase: Sph21_0021.
  3-Oxododecanoyl-CoA <=> Decanoyl-CoA + Acetyl-CoA. Decanoyl-CoA + Acetyl-CoA <=> CoA + 3-Oxododecanoyl-CoA (R04742, EC 2.3.1.16). Catalysed by acetyl-CoA acyltransferase: Sph21_0020.
  (S)-Hydroxydecanoyl-CoA <=> 3-Oxodecanoyl-CoA. (S)-Hydroxydecanoyl-CoA + NAD+ <=> 3-Oxodecanoyl-CoA + NADH + H+ (R04743, EC 1.1.1.35). Catalysed by 3-hydroxyacyl-CoA dehydrogenase: Sph21_0021.
  3-Oxodecanoyl-CoA <=> Octanoyl-CoA + Acetyl-CoA. Octanoyl-CoA + Acetyl-CoA <=> CoA + 3-Oxodecanoyl-CoA (R03778, EC 2.3.1.16). Catalysed by acetyl-CoA acyltransferase: Sph21_0020.
  (S)-3-Hydroxyoctanoyl-CoA <=> 3-Oxooctanoyl-CoA. (S)-3-Hydroxyoctanoyl-CoA + NAD+ <=> 3-Oxooctanoyl-CoA + NADH + H+ (R04745, EC 1.1.1.35). Catalysed by 3-hydroxyacyl-CoA dehydrogenase: Sph21_0021.
  3-Oxooctanoyl-CoA <=> Hexanoyl-CoA + Acetyl-CoA. Hexanoyl-CoA + Acetyl-CoA <=> CoA + 3-Oxooctanoyl-CoA (R04747, EC 2.3.1.16). Catalysed by acetyl-CoA acyltransferase: Sph21_0020.
  (S)-Hydroxyhexanoyl-CoA <=> 3-Oxohexanoyl-CoA. (S)-Hydroxyhexanoyl-CoA + NAD+ <=> 3-Oxohexanoyl-CoA + NADH + H+ (R04748, EC 1.1.1.35). Catalysed by 3-hydroxyacyl-CoA dehydrogenase: Sph21_0021.
  3-Oxohexanoyl-CoA <=> Butanoyl-CoA + Acetyl-CoA. Acetyl-CoA + Butanoyl-CoA <=> CoA + 3-Oxohexanoyl-CoA (R01177, EC 2.3.1.16, 2.3.1.9). Catalysed by acetyl-CoA C-acetyltransferase: Sph21_2475; acetyl-CoA acyltransferase: Sph21_0020.
  (S)-3-Hydroxybutanoyl-CoA <=> Acetoacetyl-CoA. (S)-3-Hydroxybutanoyl-CoA + NAD+ <=> Acetoacetyl-CoA + NADH + H+ (R01975, EC 1.1.1.35). Catalysed by 3-hydroxyacyl-CoA dehydrogenase: Sph21_0021.
  Acetoacetyl-CoA <=> Acetyl-CoA. 2 Acetyl-CoA <=> CoA + Acetoacetyl-CoA (R00238, EC 2.3.1.16, 2.3.1.9). Catalysed by acetyl-CoA C-acetyltransferase: Sph21_2475; acetyl-CoA acyltransferase: Sph21_0020.
  Hexadecanoic acid => Palmitoyl-CoA. ATP + Hexadecanoic acid + CoA <=> AMP + Palmitoyl-CoA + Diphosphate (R01280, EC 6.2.1.3). Catalysed by long-chain-fatty-acid---CoA ligase: Sph21_0025, Sph21_3308.
  Hexadecanoyl-[acp] => 3-Oxostearoyl-[acp]. Hexadecanoyl-[acp] + Malonyl-[acyl-carrier protein] <=> 3-Oxostearoyl-[acp] + Acyl-carrier protein + CO2 (R07762, EC 2.3.1.179). Catalysed by 3-oxoacyl-[acyl-carrier-protein] synthase II: Sph21_1357, Sph21_4075.
  3-Oxostearoyl-[acp] => (3R)-3-Hydroxyoctadecanoyl-[acyl-carrier protein]. 3-Oxostearoyl-[acp] + NADPH + H+ <=> (3R)-3-Hydroxyoctadecanoyl-[acyl-carrier protein] + NADP+ (R07763, EC 1.1.1.100). Catalysed by 3-oxoacyl-[acyl-carrier protein] reductase: Sph21_0337, Sph21_2365, Sph21_2703, Sph21_4360.
  (2E)-Octadecenoyl-[acp] => Octadecanoyl-[acyl-carrier protein]. (2E)-Octadecenoyl-[acp] + NADH + H+ <=> Octadecanoyl-[acyl-carrier protein] + NAD+ (R07765, EC 1.3.1.9). Catalysed by enoyl-[acyl-carrier protein] reductase I: Sph21_0398.
  Links Octadecanoyl-[acyl-carrier protein] and Oleoyl-[acyl-carrier protein]. Octadecanoyl-[acyl-carrier protein] + 2 Reduced ferredoxin + Oxygen + 2 H+ <=> Oleoyl-[acyl-carrier protein] + 2 Oxidized ferredoxin + 2 H2O (R03370, EC 1.14.19.2). Catalysed by acyl-[acyl-carrier protein] desaturase: Sph21_4113.
  Links Stearoyl-CoA and Oleoyl-CoA. Stearoyl-CoA + 2 Ferrocytochrome b5 + Oxygen + 2 H+ <=> Oleoyl-CoA + 2 Ferricytochrome b5 + 2 H2O (R02222, EC 1.14.19.1). Catalysed by stearoyl-CoA desaturase (Delta-9 desaturase): Sph21_4485.

## Modules complete in this genome
  beta-Oxidation, acyl-CoA synthesis (M00086)
  Fatty acid biosynthesis, initiation (M00082)
  Fatty acid biosynthesis, elongation (M00083)
